Starch and sucrose metabolism in Mobilibacterium timonense (metagenomic species pangenome msp_1035)
Subsystem of Gut microbiome atlas model msp_1035, a genome-scale metabolic model of Mobilibacterium timonense (metagenomic species pangenome msp_1035). It holds 9 reactions.
The model file names no subsystems; reactions are grouped by the subsystem or pathway that their identifiers have in BiGG, VMH, KEGG or MetaCyc, so a group may be only a fragment of its pathway.

1. beta-D-Glucose 1-phosphate 1,6-phosphomutase (rxn01967), EC 5.4.2.6
   beta-D-Glucose 1-phosphate ⇌ beta-D-Glucose 6-phosphate  (cytosol)

2. 1,4-alpha-D-Glucan:orthophosphate alpha-D-glucosyltransferase (rxn06096), EC 2.4.1.1
   Phosphate + H+ + Starch ⇌ Glucose-1-phosphate + Amylose  (cytosol)

3. ATP:alpha-D-glucose-1-phosphate adenyltransferase (rxn00695), EC 2.7.7.27
   ATP + Glucose-1-phosphate ⇌ PPi + ADPglucose  (cytosol)

4. Cyclomaltodextrin dextrin-hydrolase (decyclizing) (rxn06316), EC 3.2.1.54
   H2O + Cyclomaltodextrin → Maltodextrin  (cytosol)

5. 1,4-alpha-D-Glucan maltohydrolase (rxn06097), EC 3.2.1.2
   Starch → 4 D-Glucose + Maltose  (cytosol)

6. Amylomaltase (maltotriose) (rxn08126), EC 2.4.1.25
   Maltose + Amylotriose ⇌ D-Glucose + Maltotetraose  (cytosol)

7. Amylomaltase (maltotetraose) (rxn08127), EC 2.4.1.25
   Maltose + Maltotetraose ⇌ D-Glucose + Maltopentaose  (cytosol)

8. Amylomaltase (maltopentaose) (rxn08128), EC 2.4.1.25
   Maltose + Maltopentaose ⇌ D-Glucose + Maltohexaose  (cytosol)

9. alpha-D-Glucoside glucohydrolase (rxn00022), EC 3.2.1.20
   H2O + Maltose → 2 D-Glucose  (cytosol)